One subsystem of Core_model_1_0_0_alpha (Subasree514/Flux_Simulations), a genome-scale metabolic model of an organism or community that the file does not name: 60 reactions.

1. GLUC1PURIDYLTRANS-RXN:UTP--glucose-1-phosphate uridylyltransferase, EC 2.7.7.9
   H+ + UTP + GLC-1-P <=> PPi + UDP_GLUCOSE  (plastid)

2. RXN-1223:UDP-sulfoquinovose synthase, EC 3.13.1.1
   UDP_GLUCOSE + Sulfite + H+ => H2O + UDP-SULFOQUINOVOSE  (plastid)

3. RXN-1224:UDP-sulfoquinovose synthase, EC 2.4.1.-
   1,2-Diacyl-sn-glycerol + UDP-SULFOQUINOVOSE => UDP + H+ + SULFOQUINOVOSYLDIACYLGLYCEROL  (plastid)

4. RXN-9514:3-oxoacyl-[acyl-carrier protein] reductase, EC 1.1.1.100
   Acetoacetyl_ACPs + H+ + NADPH => NADP + Beta 3 hydroxybutyryl ACPs  (plastid)

5. 4.2.1.58-RXN:Crotonoyl-[acyl-carrier protein] hydratase
   Beta 3 hydroxybutyryl ACPs <=> Crotonyl_ACPs + H2O  (plastid)

6. RXN-9657:Enoyl-[acyl-carrier protein] reductase (NADH), EC 1.3.1.9
   H+ + NADH + Crotonyl_ACPs => Butanoyl_ACPs + NAD  (plastid)

7. RXN-9516:3-oxoacyl-[acyl-carrier protein] synthase, EC 2.3.1.41
   MALONYL_ACP + Butanoyl_ACPs => ACP + CARBON-DIOXIDE + 3 oxo hexanoyl ACPs  (plastid)

8. RXN-9518:3-oxoacyl-[acyl-carrier protein] reductase, EC 1.1.1.100
   H+ + NADPH + 3 oxo hexanoyl ACPs => NADP + R 3 hydroxyhexanoyl ACPs  (plastid)

9. RXN-9520:3-hydroxydecanoyl-[acyl-carrier protein] dehydratase, EC 4.2.1.59
   R 3 hydroxyhexanoyl ACPs => H2O + Hex 2 enoyl ACPs  (plastid)

10. RXN-9658:Enoyl-[acyl-carrier protein] reductase (NADPH, B-specific), EC 1.3.1.9
   H+ + Hex 2 enoyl ACPs + NADH => Hexanoyl_ACPs + NAD  (plastid)

11. RXN-9523:3-oxoacyl-[acyl-carrier protein] synthase, EC 2.3.1.41
   MALONYL_ACP + Hexanoyl_ACPs => CARBON-DIOXIDE + ACP + 3 Oxo octanoyl ACPs  (plastid)

12. RXN-9524:3-oxoacyl-[acyl-carrier protein] reductase, EC 1.1.1.100
   H+ + NADPH + 3 Oxo octanoyl ACPs => NADP + 3 Hydroxy octanoyl ACPs  (plastid)

13. 4.2.1.59-RXN:3-hydroxyoctanoyl-[acyl-carrier protein] dehydratase
   3 Hydroxy octanoyl ACPs => 2 Octenoyl ACPs + H2O  (plastid)

14. RXN-9659:Enoyl-[acyl-carrier protein] reductase (NADPH, B-specific), EC 1.3.1.9
   2 Octenoyl ACPs + H+ + NADH => NAD + Octanoyl_ACPs  (plastid)

15. RXN-9527:3-oxoacyl-[acyl-carrier protein] synthase, EC 2.3.1.41
   Octanoyl_ACPs + MALONYL_ACP => ACP + CARBON-DIOXIDE + 3 oxo decanoyl ACPs  (plastid)

16. RXN-9528:3-oxoacyl-[acyl-carrier protein] reductase, EC 1.1.1.100
   3 oxo decanoyl ACPs + H+ + NADPH => Beta hydroxydecanoyl ACPs + NADP  (plastid)

17. RXN-9655:NIL, EC 4.2.1.59
   Beta hydroxydecanoyl ACPs => Trans D2 decenoyl ACPs + H2O  (plastid)

18. RXN-9660:Enoyl-[acyl-carrier protein] reductase (NADPH, B-specific), EC 1.3.1.9
   H+ + NADH + Trans D2 decenoyl ACPs => Decanoyl_ACPs + NAD  (plastid)

19. RXN-9531:3-oxoacyl-[acyl-carrier protein] synthase, EC 2.3.1.41
   MALONYL_ACP + Decanoyl_ACPs => 3 oxo dodecanoyl ACPs + CARBON-DIOXIDE + ACP  (plastid)

20. RXN-9532:3-oxoacyl-[acyl-carrier protein] reductase, EC 1.1.1.100
   3 oxo dodecanoyl ACPs + H+ + NADPH => NADP + R 3 hydroxydodecanoyl ACPs  (plastid)

21. RXN-9533:3-hydroxyoctanoyl-[acyl-carrier protein] dehydratase, EC 4.2.1.59
   R 3 hydroxydodecanoyl ACPs => H2O + Dodec 2 enoyl ACPs  (plastid)

22. RXN-9661:Enoyl-[acyl-carrier protein] reductase (NADPH, B-specific), EC 1.3.1.9
   H+ + Dodec 2 enoyl ACPs + NADH => NAD + Dodecanoyl_ACPs  (plastid)

23. RXN-9535:3-oxoacyl-[acyl-carrier protein] synthase, EC 2.3.1.41
   MALONYL_ACP + Dodecanoyl_ACPs => 3 oxo myristoyl ACPs + ACP + CARBON-DIOXIDE  (plastid)

24. RXN-9536:3-oxoacyl-[acyl-carrier protein] reductase, EC 1.1.1.100
   3 oxo myristoyl ACPs + H+ + NADPH => R 3 hydroxymyristoyl ACPs + NADP  (plastid)

25. RXN-9537:3-hydroxyoctanoyl-[acyl-carrier protein] dehydratase, EC 4.2.1.59
   R 3 hydroxymyristoyl ACPs => H2O + Tetradec 2 enoyl ACPs  (plastid)

26. RXN-9662:Enoyl-[acyl-carrier protein] reductase (NADPH, B-specific), EC 1.3.1.9
   Tetradec 2 enoyl ACPs + NADH + H+ => Myristoyl_ACPs + NAD  (plastid)

27. RXN-9539:3-oxoacyl-[acyl-carrier protein] synthase, EC 2.3.1.41
   Myristoyl_ACPs + MALONYL_ACP => CARBON-DIOXIDE + ACP + 3 oxo palmitoyl ACPs  (plastid)

28. RXN-9540:3-oxoacyl-[acyl-carrier protein] reductase, EC 1.1.1.100
   3 oxo palmitoyl ACPs + H+ + NADPH => NADP + R 3 Hydroxypalmitoyl ACPs  (plastid)

29. 4.2.1.61-RXN:a 3-hydroxypalmitoyl-[acyl-carrier protein] dehydratase
   R 3 Hydroxypalmitoyl ACPs => H2O + 2 Hexadecenoyl ACPs  (plastid)

30. RXN-9663:Enoyl-[acyl-carrier protein] reductase (NADPH, B-specific), EC 1.3.1.9
   2 Hexadecenoyl ACPs + NADH + H+ => Palmitoyl_ACPs + NAD  (plastid)

31. RXN-9549:NIL, EC 3.1.2.14
   Palmitoyl_ACPs + H2O => H+ + ACP + Palmitate  (plastid)

32. RXN-9632:3-ketoacyl-[acp] synthase, EC 2.3.1.41
   Palmitoyl_ACPs + MALONYL_ACP => CARBON-DIOXIDE + 3-oxo-stearoyl-ACPs + ACP  (plastid)

33. RXN-9633:3-oxoacyl-[acyl-carrier-protein] reductase, EC 1.1.1.100
   H+ + 3-oxo-stearoyl-ACPs + NADPH => NADP + R-3-hydroxystearoyl-ACPs  (plastid)

34. RXN-9634:3-hydroxyacyl-[acyl-carrier-protein] dehydratase, EC 4.2.1.59
   R-3-hydroxystearoyl-ACPs => Octadec-2-enoyl-ACPs + H2O  (plastid)

35. RXN-9635:Octadec-2-enoyl-ACP reductase [NADH], EC 1.3.1.9
   H+ + Octadec-2-enoyl-ACPs + NADH => NAD + Stearoyl-ACPs  (plastid)

36. RXN1G-368:3-ketoacyl-[acp] synthase, EC 2.3.1.41
   H+ + MALONYL-COA + Stearoyl-ACPs => 3-oxo-arachidoyl-ACPs + CO-A + CARBON-DIOXIDE  (plastid)

37. RXN1G-349:3-oxoacyl-[acyl-carrier-protein] reductase, EC 1.1.1.100
   3-oxo-arachidoyl-ACPs + H+ + NADPH => NADP + R-3-hydroxyarachidoyl-ACPs  (plastid)

38. RXN1G-320:3-hydroxyacyl-[acyl-carrier-protein] dehydratase, EC 4.2.1.59
   R-3-hydroxyarachidoyl-ACPs => trans-delta2-arachidoyl-ACPs + H2O  (plastid)

39. RXN1G-395:Trans-delta-2-arachidoyl ACP reductase [NADH], EC 1.3.1.9
   H+ + NADH + trans-delta2-arachidoyl-ACPs => NAD + Arachidoyl-ACPs  (plastid)

40. Arachidoyl-ACP desaturase
   2 Reduced_ferredoxins + Arachidoyl-ACPs + OXYGEN-MOLECULE + 2 H+ => 2 Oxidized_ferredoxins + Eicosenoyl-ACP + 2 H2O  (plastid)

41. gadoleic acid biosynthesis, EC 3.1.2.14
   H2O + Eicosenoyl-ACP => H+ + ACP + (9Z)-icos-9-enoate  (plastid)

42. RXN1G-445:3-ketoacyl-[acp] synthase, EC 2.3.1.41
   H+ + Arachidoyl-ACPs + MALONYL-COA => CARBON-DIOXIDE + 3-oxo-behenoyl-ACPs + CO-A  (plastid)

43. RXN1G-469:3-oxoacyl-[acyl-carrier-protein] reductase, EC 1.1.1.100
   3-oxo-behenoyl-ACPs + H+ + NADPH => R-3-hydroxybehenoyl-ACPs + NADP  (plastid)

44. RXN1G-363:3-hydroxyacyl-[acyl-carrier-protein] dehydratase, EC 4.2.1.59
   R-3-hydroxybehenoyl-ACPs => trans-delta2-behenoyl-ACPs + H2O  (plastid)

45. RXN1G-488:Trans-delta-2-behenoyl ACP reductase [NADH], EC 1.3.1.9
   trans-delta2-behenoyl-ACPs + H+ + NADH => NAD + Behenoyl-ACPs  (plastid)

46. docosanoate biosynthesis, EC 3.1.2.14
   H2O + Behenoyl-ACPs => DOCOSANOATE + H+ + ACP  (plastid)

47. arachidate biosynthesis, EC 3.1.2.14
   H2O + Arachidoyl-ACPs => H+ + ACP + ARACHIDIC_ACID  (plastid)

48. RXN-7903:stearoyl-ACP desaturase
   Stearoyl-ACPs + 2 Reduced_ferredoxins + OXYGEN-MOLECULE + 2 H+ => 2 Oxidized_ferredoxins + Oleoyl-ACPs + 2 H2O  (plastid)

49. 3.1.2.14-RXN:Oleoyl-ACP hydrolase
   Oleoyl-ACPs + H2O => H+ + ACP + oleate  (plastid)

50. Oleoyl-ACP desaturase
   Oleoyl-ACPs + 2 Reduced_ferredoxins + OXYGEN-MOLECULE + 2 H+ => Octadecadienoyl-ACP + 2 Oxidized_ferredoxins + 2 H2O  (plastid)

51. Octadecadienoyl-ACP desaturase
   Octadecadienoyl-ACP + 2 Reduced_ferredoxins + OXYGEN-MOLECULE + 2 H+ => Octadecatrienoyl-ACP + 2 Oxidized_ferredoxins + 2 H2O  (plastid)

52. Octadecatrienoyl-ACP hydrolase, EC 3.1.2.14
   Octadecatrienoyl-ACP + H2O => H+ + ACP + LINOLENIC_ACID  (plastid)

53. Octadecadienoyl-ACP hydrolase, EC 3.1.2.14
   Octadecadienoyl-ACP + H2O => H+ + ACP + Octadecadienoate  (plastid)

54. RXN-9548:stearoyl ACP hydrolase, EC 3.1.2.14
   H2O + Stearoyl-ACPs => H+ + ACP + STEARIC-ACID  (plastid)

55. palmitoyl-ACP desaturase
   Palmitoyl_ACPs + 2 Reduced_ferredoxins + OXYGEN-MOLECULE + 2 H+ => Palmitoleoyl-ACP + 2 Oxidized_ferredoxins + 2 H2O  (plastid)

56. hexadecenoate_biosynthesis_p, EC 3.1.2.14
   H2O + Palmitoleoyl-ACP => H+ + ACP + palmitoleate  (plastid)

57. palmitoleoyl-ACP desaturase
   Palmitoleoyl-ACP + 2 Reduced_ferredoxins + OXYGEN-MOLECULE + 2 H+ => 2 Oxidized_ferredoxins + hexadecadienoate ACP + 2 H2O  (plastid)

58. hexadecadienoate ACP desaturase
   hexadecadienoate ACP + 2 Reduced_ferredoxins + OXYGEN-MOLECULE + 2 H+ => hexadecatrienoate ACP + 2 Oxidized_ferredoxins + 2 H2O  (plastid)

59. hexadecatrienoate biosynthesis, EC 3.1.2.14
   H2O + hexadecatrienoate ACP => H+ + ACP + (7Z,10Z,13Z)-hexadeca-7,10,13-trienoate  (plastid)

60. hexadecadienoate biosynthesis, EC 3.1.2.14
   hexadecadienoate ACP + H2O => H+ + ACP + (9Z,12E)-hexadeca-9,12-dienoate  (plastid)

Subsystem: fattyacidbiosynthesis